Pentose phosphate pathway in Collinsella intestinalis DSM 13280
Subsystem of AGORA 1.03 Collinsella intestinalis DSM 13280, a genome-scale metabolic model of Collinsella intestinalis DSM 13280. It holds 13 reactions and 11 genes.

reaction | equation | compartment | EC | gene rule | PMID
DRBK: Deoxyribokinase | ATP + 2-deoxy-D-ribose -> 2-deoxy-D-ribose 5-phosphate(2-) + ADP + H+ | cytosol | 2.7.1.15 | 521003.7.peg.102 | -
DRPAr: 2-Deoxy-D-ribose-5-phosphate acetaldehyde-lyase | 2-deoxy-D-ribose 5-phosphate(2-) <-> acetaldehyde + Glyceraldehyde 3-phosphate | cytosol | - | 521003.7.peg.1426 | -
TALA: Transaldolase | Glyceraldehyde 3-phosphate + Sedoheptulose 7-phosphate <-> D-Erythrose 4-phosphate + D-Fructose 6-phosphate | cytosol | 2.2.1.2 | 521003.7.peg.1367 | -
FBA3: Sedoheptulose 1,7-bisphosphate D-glyceraldehyde-3-phosphate-lyase | Sedoheptulose 1,7-bisphosphate <-> Dihydroxyacetone phosphate + D-Erythrose 4-phosphate | cytosol | 4.1.2, 4.1.2.13 | 521003.7.peg.1255 | -
TKT2: Transketolase | D-Erythrose 4-phosphate + D-xylulose 5-phosphate(2-) <-> D-Fructose 6-phosphate + Glyceraldehyde 3-phosphate | cytosol | 2.2.1.1 | 521003.7.peg.1365 and 521003.7.peg.1366 | -
TKT1: Transketolase | alpha-D-Ribose 5-phosphate + D-xylulose 5-phosphate(2-) <-> Glyceraldehyde 3-phosphate + Sedoheptulose 7-phosphate | cytosol | 2.2.1.1 | 521003.7.peg.1365 and 521003.7.peg.1366 | -
PFK_3: ATPSedoheptulose 7-phosphate 1-phosphotransferase | ATP + Sedoheptulose 7-phosphate -> ADP + H+ + Sedoheptulose 1,7-bisphosphate | cytosol | 2.7.1, 2.7.1.11 | 521003.7.peg.584 | -
r0570: 2-Deoxy-D-Ribose 1-Phosphate 1, 5-Phosphomutase Ec:5.4.2.7 | 2-Deoxy-D-ribose 1-phosphate <-> 2-deoxy-D-ribose 5-phosphate(2-) | cytosol | - | 521003.7.peg.1427 | -
PPM: Phosphopentomutase | alpha-D-Ribose 1-phosphate <-> alpha-D-Ribose 5-phosphate | cytosol | 5.4.2, 5.4.2.2, 5.4.2.7 | 521003.7.peg.1427 | -
PRPPS: Phosphoribosylpyrophosphate Synthetase | ATP + alpha-D-Ribose 5-phosphate <-> AMP + H+ + 5-Phospho-alpha-D-ribose 1-diphosphate | cytosol | 2.7.6.1 | 521003.7.peg.875 | -
RPI: Ribose-5-Phosphate Isomerase | alpha-D-Ribose 5-phosphate <-> D-ribulose 5-phosphate(2-) | cytosol | 5.3.1.6 | 521003.7.peg.900 | -
RPE: Ribulose 5-Phosphate 3-Epimerase | D-ribulose 5-phosphate(2-) <-> D-xylulose 5-phosphate(2-) | cytosol | 5.1.3.1 | 521003.7.peg.1159 | -
RBK: Ribokinase | ATP + D-ribose -> ADP + H+ + alpha-D-Ribose 5-phosphate | cytosol | 2.7.1.15 | 521003.7.peg.102 | -

Genes: 521003.7.peg.102, 521003.7.peg.1426, 521003.7.peg.1255, 521003.7.peg.584, 521003.7.peg.1427, 521003.7.peg.875, 521003.7.peg.1159, 521003.7.peg.900, 521003.7.peg.1367, 521003.7.peg.1365, 521003.7.peg.1366